GCA_025147325.1 (dienerlab/2026_strain_course): dTDP-4-O-demethyl-beta-L-noviose biosynthesis
Organism: an organism or community that the file does not name
3 reactions and 3 genes.

reaction | equation | compartment | EC | gene rule | PMID
rxn01675_c0: dTTP:alpha-D-glucose-1-phosphate thymidylyltransferase | Glucose-1-phosphate + TTP <=> PPi + dTDPglucose | cytosol | 2.7.7.24 | CP102262_1_3297 | -
rxn01997_c0: dTDPglucose 4,6-hydro-lyase | dTDPglucose => H2O + dTDP-4-oxo-6-deoxy-D-glucose | cytosol | 4.2.1.46 | CP102262_1_3296 | -
rxn02000_c0: dTDP-4-dehydro-6-deoxy-D-glucose 3,5-epimerase | dTDP-4-oxo-6-deoxy-D-glucose <=> dTDP-4-oxo-L-rhamnose | cytosol | 5.1.3.13 | CP102262_1_2314 | -

Genes: CP102262_1_3297, CP102262_1_3296, CP102262_1_2314